Mergem of iABA974 (mergem v1.1.0) (AzizBenA/iABA974_SoF1_GEM): D-Alanine metabolism
Organism: an organism or community that the file does not name
1 reaction.
The model file names no subsystems; reactions are grouped by the subsystem or pathway that their identifiers have in BiGG, VMH, KEGG or MetaCyc, so a group may be only a fragment of its pathway.

Boundary reactions, extracellular space, closed by default: D-Alanine.